Helicobacter_pylori_26695_SEED_model (dengxiao01/model_contorl): Reactions with no subsystem (part 1 of 2)
Organism: Helicobacter pylori 26695
231 reactions and 88 genes.

- PMF <-> H(+) in the extracellular region. mnxr01c2, spontaneous (no gene).
- PMF <-> H(+) in the cytoplasm. mnxr01c3, spontaneous (no gene).
- 3-cyano-L-alanine + H(+) + L-glutamate -> gamma-glutamyl-beta-aminopropiononitrile + CO2 + H2O in the cytoplasm. mnxr105362c3 (EC 2.3.2.2), encoded by peg.1105. MetaNetX MNXR105362.
- (S)-5-hydroxyisourate + H2O -> (R)-allantoin + CO2 in the cytoplasm. mnxr110012c3, spontaneous (no gene). KEGG R06063; MetaNetX MNXR110012.
- glycine + L-methionine <-> glycyl-L-methionine + H2O in the cytoplasm. mnxr123343c3 (EC 3.4.13.18), encoded by peg.1287 or peg.563. Rhea 37323, 37324; MetaNetX MNXR123343.
- L-alanine + L-glutamine <-> L-alanyl-L-glutamine + H2O in the cytoplasm. mnxr123345c3 (EC 3.4.13.18), encoded by peg.1287 or peg.563. Rhea 37275, 37276; MetaNetX MNXR123345.
- L-alanine + glycine <-> L-alanylglycine + H2O in the cytoplasm. mnxr123346c3 (EC 3.4.11.1, 3.4.11.2, 3.4.13.18, 3.4.13.19), encoded by peg.1287 or peg.563. Rhea 36467, 36468; MetaNetX MNXR123346.
- L-alanine + L-histidine <-> L-alanyl-L-histidine + H2O in the cytoplasm. mnxr123347c3 (EC 3.4.13.18), encoded by peg.1287 or peg.563. Rhea 37283, 37284; MetaNetX MNXR123347.
- L-alanine + L-leucine <-> L-alanyl-L-leucine + H2O in the cytoplasm. mnxr123348c3 (EC 3.4.13.18), encoded by peg.1287 or peg.563. Rhea 37291, 37292; MetaNetX MNXR123348.
- glycine + L-glutamine <-> glycyl-L-glutamine + H2O in the cytoplasm. mnxr123351c3 (EC 3.4.13.18), encoded by peg.1287 or peg.563. Rhea 37315, 37316; MetaNetX MNXR123351.
- 4-methyl-3-hydroxy-hexanoyl-ACP + NADP(+) <-> 4-methyl-3-oxo-hexanoyl-ACP + NADPH in the cytoplasm. mnxr134857c3 (EC 1.1.1.0), encoded by peg.1001 or peg.554. MetaNetX MNXR134857.
- 4-methyl-3-hydroxy-hexanoyl-ACP <-> 4-methyl-trans-hex-2-enoyl-ACP + H2O in the cytoplasm. mnxr134858c3 (EC 4.2.1.0), encoded by peg.1363. MetaNetX MNXR134858.
- NADH + 4-methyl-trans-hex-2-enoyl-ACP -> 4-methyl-hexanoyl-ACP + NAD(+) in the cytoplasm. mnxr134930c3 (EC 1.3.1.0), encoded by peg.192. MetaNetX MNXR134930.
- Malonyl-acyl-carrierprotein- + 4-methyl-hexanoyl-ACP -> 6-methyl-3-oxo-octanoyl-ACP + CO2 + ACP in the cytoplasm. mnxr134860c3 (EC 2.3.1.0), encoded by peg.199 and peg.551. MetaNetX MNXR134860.
- 6-methyl-3-hydroxy-octanoyl-ACP + NADP(+) <-> 6-methyl-3-oxo-octanoyl-ACP + NADPH in the cytoplasm. mnxr134861c3 (EC 1.1.1.0), encoded by peg.1001 or peg.554. MetaNetX MNXR134861.
- (2S)-2-methylbutanoyl-CoA + ACP <-> CoA + 2-methylbutyryl-ACP in the cytoplasm. mnxr134855c3 (EC 2.3.1.0), encoded by peg.88. MetaNetX MNXR134855.
- Malonyl-acyl-carrierprotein- + 2-methylbutyryl-ACP -> 4-methyl-3-oxo-hexanoyl-ACP + CO2 + ACP in the cytoplasm. mnxr134856c3 (EC 2.3.1.0), encoded by peg.199 and peg.551. MetaNetX MNXR134856.
- 3-methylbutanoyl-CoA + ACP <-> isovaleryl-ACP + CoA in the cytoplasm. mnxr134880c3 (EC 2.3.1.0), encoded by peg.88. MetaNetX MNXR134880.
- isovaleryl-ACP + Malonyl-acyl-carrierprotein- -> 5-methyl-3-oxo-hexanoyl-ACP + CO2 + ACP in the cytoplasm. mnxr134881c3 (EC 2.3.1.0), encoded by peg.199 and peg.551. MetaNetX MNXR134881.
- 5-methyl-3-hydroxy-hexanoyl-ACP + NADP(+) <-> 5-methyl-3-oxo-hexanoyl-ACP + NADPH in the cytoplasm. mnxr134882c3 (EC 1.1.1.0), encoded by peg.1001 or peg.554. MetaNetX MNXR134882.
- 2-methylpropanoyl-CoA + ACP <-> isobutyryl-ACP + CoA in the cytoplasm. mnxr134905c3 (EC 2.3.1.0), encoded by peg.88. MetaNetX MNXR134905.
- isobutyryl-ACP + Malonyl-acyl-carrierprotein- -> 4-methyl-3-oxo-pentanoyl-ACP + CO2 + ACP in the cytoplasm. mnxr134906c3 (EC 2.3.1.0), encoded by peg.199 and peg.551. MetaNetX MNXR134906.
- 4-methyl-3-hydroxy-pentanoyl-ACP + NADP(+) <-> 4-methyl-3-oxo-pentanoyl-ACP + NADPH in the cytoplasm. mnxr134907c3 (EC 1.1.1.0), encoded by peg.1001 or peg.554. MetaNetX MNXR134907.
- fa4coa + ACP <-> 12-methyl-tetra-decanoyl-ACP + CoA in the cytoplasm. mnxr134948c3 (EC 2.3.1.0), encoded by peg.88. MetaNetX MNXR134948.
- 12-methyl-tetra-decanoyl-ACP + Malonyl-acyl-carrierprotein- -> CO2 + ACP + 14-methyl-3-oxo-hexa-decanoyl-ACP in the cytoplasm. mnxr134876c3 (EC 2.3.1.0), encoded by peg.199 and peg.551. MetaNetX MNXR134876.
- fa12coa + ACP <-> CoA + 14-methyl-hexa-decanoyl-ACP in the cytoplasm. mnxr134949c3 (EC 2.3.1.0), encoded by peg.88. MetaNetX MNXR134949.
- fa3coa + ACP <-> 13-methyl-tetra-decanoyl-ACP + CoA in the cytoplasm. mnxr134950c3 (EC 2.3.1.0), encoded by peg.88. MetaNetX MNXR134950.
- 13-methyl-tetra-decanoyl-ACP + Malonyl-acyl-carrierprotein- -> CO2 + ACP + 15-methyl-3-oxo-hexa-decanoyl-ACP in the cytoplasm. mnxr134901c3 (EC 2.3.1.0), encoded by peg.199 and peg.551. MetaNetX MNXR134901.
- fa11coa + ACP <-> CoA + 15-methyl-hexa-decanoyl-ACP in the cytoplasm. mnxr134951c3 (EC 2.3.1.0), encoded by peg.88. MetaNetX MNXR134951.
- fa1coa + ACP <-> 12-methyl-tridecanoyl-ACP + CoA in the cytoplasm. mnxr134952c3 (EC 2.3.1.0), encoded by peg.88. MetaNetX MNXR134952.
- 12-methyl-tridecanoyl-ACP + Malonyl-acyl-carrierprotein- -> CO2 + ACP + 14-methyl-3-oxo-pentadecanoyl-ACP in the cytoplasm. mnxr134926c3 (EC 2.3.1.0), encoded by peg.199 and peg.551. MetaNetX MNXR134926.
- fa6coa + ACP <-> CoA + 14-methyl-pentadecanoyl-ACP in the cytoplasm. mnxr134953c3 (EC 2.3.1.0), encoded by peg.88. MetaNetX MNXR134953.
- octadecanoyl-CoA + ACP <-> CoA + Octodecanoyl-ACP in the cytoplasm. mnxr134954c3 (EC 2.3.1.3), encoded by peg.88. MetaNetX MNXR134954.
- tetradecanoyl-CoA + ACP <-> CoA + myristoyl-[acyl-carrier protein] in the cytoplasm. mnxr151376c3, encoded by peg.88. MetaNetX MNXR151376.
- sn-glycerol 3-phosphate + myristoyl-[acyl-carrier protein] -> 1-tetradecanoyl-sn-glycerol 3-phosphate + ACP in the cytoplasm. mnxr151273c3 (EC 2.3.1.15), encoded by peg.198. MetaNetX MNXR151273.
- 7.08316e-06 GMP + 6.42632e-06 (S)-S-adenosyl-L-methionine + 6.39427e-06 CDP + 5.44395e-06 (6S)-10-formyltetrahydrofolate + 5.81429e-06 GDP + 7.96305e-06 CMP + 4.93097e-06 GTP + 5.34188e-06 CTP + 5.78804e-06 (6S)-5,6,7,8-tetrahydrofolate + 5.61073e-06 (6S)-5-methyl-5,6,7,8-tetrahydrofolate + 3.27472e-06 FAD + 6.76407e-05 di-trans,octa-cis-undecaprenyl diphosphate + 1.45688e-05 diphosphate + 1.7325e-05 spermidine + 6.41026e-05 Ca(2+) + 1.04232e-05 pyridoxal 5'-phosphate + 3.65257e-06 2-demethylmenaquinone-8 + 4.662e-05 Mn(2+) + 3.53182e-06 ubiquinone-8 + 6.06171e-06 thiamine diphosphate + 6.81942e-06 riboflavin + 40 ATP + 1.49844e-05 core oligosaccharide lipid A + 3.58115e-06 menaquinone-8 + 1.66889e-05 Dianteisoheptadecanoylphosphatidylglycerol + 1.66889e-05 Diisoheptadecanoylphosphatidylglycerol + 2.67094e-05 sulfate + 3.46033e-06 NADP(+) + 0.05 messenger RNA + 8.89047e-06 Anteisoheptadecanoylcardiolipin (B. subtilis) + 8.89047e-06 Isoheptadecanoylcardiolipin (B. subtilis) + 0.025 DNA + 8.54993e-06 Stearoylcardiolipin (B. subtilis) + 0.000106838 Mg(2+) + 4.57875e-05 Fe(2+) + 4.57875e-05 Fe(3+) + 3.35616e-06 CoA + 7.4107e-06 AMP + 3.94477e-05 Zn(2+) + 4.07e-05 Cu(2+) + 0.5 Protein + 7.32601e-05 chloride + 1.60875e-05 Phosphatidylglycerol dioctadecanoyl + 7.18236e-06 ACP + 3.15338e-05 Peptidoglycan polymer (n subunits) + 3.87327e-06 NAD(+) + 4.34594e-05 Co(2+) + 6.57462e-05 K(+) + 40 H2O -> BIOMASS + 7.18236e-06 apo-ACP + 40 ADP + 3.15338e-05 Peptidoglycan polymer (n-1 subunits) + 40 phosphate in the cytoplasm. reac77DCAD4D, no gene assigned.
- di-trans,octa-cis-undecaprenyl diphosphate + Peptidoglycan polymer (n subunits) <-> Peptidoglycan polymer (n-1 subunits) + di-trans-octa-cis-undecaprenyl diphospho-[N-acetyl-alpha-D-glucosaminyl-(1->4)]-N-acetyl-alpha-D-muramoyl-L-alanyl-D-glutamyl-meso-2,6-diaminopimeloyl-D-alanyl-D-alanine in the cytoplasm. mnxr144688c3, encoded by peg.590. MetaNetX MNXR144688.
- ATP + NH4(+) + di-trans-octa-cis-undecaprenyl diphospho-[N-acetyl-alpha-D-glucosaminyl-(1->4)]-N-acetyl-alpha-D-muramoyl-L-alanyl-D-glutamyl-meso-2,6-diaminopimeloyl-D-alanyl-D-alanine -> ADP + undecaprenyldiphospho-N-acetyl-(N-acetyl-D-glucosaminyl)muramoyl-L-alanyl-D-glutaminyl-meso-2,6-diaminopimeloyl-D-alanyl-D-alanine + phosphate in the cytoplasm. mnxr152179c3 (EC 6.3.1.2), encoded by peg.507. MetaNetX MNXR152179.
- NADP(+) + 14-methyl-3-hydroxy-pentadecanoyl-ACP <-> NADPH + 14-methyl-3-oxo-pentadecanoyl-ACP in the cytoplasm. mnxr134927c3 (EC 1.1.1.0), encoded by peg.1001 or peg.554. MetaNetX MNXR134927.
- NADP(+) + 15-methyl-3-hydroxy-hexa-decanoyl-ACP <-> NADPH + 15-methyl-3-oxo-hexa-decanoyl-ACP in the cytoplasm. mnxr134902c3 (EC 1.1.1.0), encoded by peg.1001 or peg.554. MetaNetX MNXR134902.
- NADP(+) + 14-methyl-3-hydroxy-hexa-decanoyl-ACP <-> NADPH + 14-methyl-3-oxo-hexa-decanoyl-ACP in the cytoplasm. mnxr134877c3 (EC 1.1.1.0), encoded by peg.1001 or peg.554. MetaNetX MNXR134877.
- 6-methyl-3-hydroxy-octanoyl-ACP <-> 6-methyl-trans-oct-2-enoyl-ACP + H2O in the cytoplasm. mnxr134862c3 (EC 4.2.1.0), encoded by peg.1363. MetaNetX MNXR134862.
- NADH + 6-methyl-trans-oct-2-enoyl-ACP -> 6-methyl-octanoyl-ACP + NAD(+) in the cytoplasm. mnxr134931c3 (EC 1.3.1.0), encoded by peg.192. MetaNetX MNXR134931.
- Malonyl-acyl-carrierprotein- + 6-methyl-octanoyl-ACP -> 8-methyl-3-oxo-decanoyl-ACP + CO2 + ACP in the cytoplasm. mnxr134864c3 (EC 2.3.1.0), encoded by peg.199 and peg.551. MetaNetX MNXR134864.
- 8-methyl-3-hydroxy-decanoyl-ACP + NADP(+) <-> 8-methyl-3-oxo-decanoyl-ACP + NADPH in the cytoplasm. mnxr134865c3 (EC 1.1.1.0), encoded by peg.1001 or peg.554. MetaNetX MNXR134865.
- 8-methyl-3-hydroxy-decanoyl-ACP <-> 8-methyl-trans-dec-2-enoyl-ACP + H2O in the cytoplasm. mnxr134866c3 (EC 4.2.1.0), encoded by peg.1363. MetaNetX MNXR134866.
- NADH + 8-methyl-trans-dec-2-enoyl-ACP -> 8-methyl-decanoyl-ACP + NAD(+) in the cytoplasm. mnxr134932c3 (EC 1.3.1.0), encoded by peg.192. MetaNetX MNXR134932.
- Malonyl-acyl-carrierprotein- + 8-methyl-decanoyl-ACP -> CO2 + ACP + 10-methyl-3-oxo-dodecanoyl-ACP in the cytoplasm. mnxr134868c3 (EC 2.3.1.0), encoded by peg.199 and peg.551. MetaNetX MNXR134868.
- NADP(+) + 10-methyl-3-hydroxy-dodecanoyl-ACP <-> NADPH + 10-methyl-3-oxo-dodecanoyl-ACP in the cytoplasm. mnxr134869c3 (EC 1.1.1.0), encoded by peg.1001 or peg.554. MetaNetX MNXR134869.
- 10-methyl-trans-dodec-2-enoyl-ACP + H2O <-> 10-methyl-3-hydroxy-dodecanoyl-ACP in the cytoplasm. mnxr134870c3 (EC 4.2.1.0), encoded by peg.1363. MetaNetX MNXR134870.
- 12-methyl-trans-tetra-dec-2-enoyl-ACP + H2O <-> 12-methyl-3-hydroxy-tetra-decanoyl-ACP in the cytoplasm. mnxr134874c3 (EC 4.2.1.0), encoded by peg.1363. MetaNetX MNXR134874.
- NADP(+) + 12-methyl-3-hydroxy-tetra-decanoyl-ACP <-> NADPH + 12-methyl-3-oxo-tetra-decanoyl-ACP in the cytoplasm. mnxr134873c3 (EC 1.1.1.0), encoded by peg.1001 or peg.554. MetaNetX MNXR134873.
- 14-methyl-trans-hexa-dec-2-enoyl-ACP + H2O <-> 14-methyl-3-hydroxy-hexa-decanoyl-ACP in the cytoplasm. mnxr134878c3 (EC 4.2.1.0), encoded by peg.1363. MetaNetX MNXR134878.
- 5-methyl-3-hydroxy-hexanoyl-ACP <-> 5-methyl-trans-hex-2-enoyl-ACP + H2O in the cytoplasm. mnxr134883c3 (EC 4.2.1.0), encoded by peg.1363. MetaNetX MNXR134883.
- NADH + 5-methyl-trans-hex-2-enoyl-ACP -> 5-methyl-hexanoyl-ACP + NAD(+) in the cytoplasm. mnxr134936c3 (EC 1.3.1.0), encoded by peg.192. MetaNetX MNXR134936.
- Malonyl-acyl-carrierprotein- + 5-methyl-hexanoyl-ACP -> 7-methyl-3-oxo-octanoyl-ACP + CO2 + ACP in the cytoplasm. mnxr134885c3 (EC 2.3.1.0), encoded by peg.199 and peg.551. MetaNetX MNXR134885.
- 7-methyl-3-hydroxy-octanoyl-ACP + NADP(+) <-> 7-methyl-3-oxo-octanoyl-ACP + NADPH in the cytoplasm. mnxr134886c3 (EC 1.1.1.0), encoded by peg.1001 or peg.554. MetaNetX MNXR134886.
- 7-methyl-3-hydroxy-octanoyl-ACP <-> 7-methyl-trans-oct-2-enoyl-ACP + H2O in the cytoplasm. mnxr134887c3 (EC 4.2.1.0), encoded by peg.1363. MetaNetX MNXR134887.
- NADH + 7-methyl-trans-oct-2-enoyl-ACP -> 7-methyl-octanoyl-ACP + NAD(+) in the cytoplasm. mnxr134937c3 (EC 1.3.1.0), encoded by peg.192. MetaNetX MNXR134937.
- Malonyl-acyl-carrierprotein- + 7-methyl-octanoyl-ACP -> 9-methyl-3-oxo-decanoyl-ACP + CO2 + ACP in the cytoplasm. mnxr134889c3 (EC 2.3.1.0), encoded by peg.199 and peg.551. MetaNetX MNXR134889.
- 9-methyl-3-hydroxy-decanoyl-ACP + NADP(+) <-> 9-methyl-3-oxo-decanoyl-ACP + NADPH in the cytoplasm. mnxr134890c3 (EC 1.1.1.0), encoded by peg.1001 or peg.554. MetaNetX MNXR134890.
- 9-methyl-3-hydroxy-decanoyl-ACP <-> 9-methyl-trans-dec-2-enoyl-ACP + H2O in the cytoplasm. mnxr134891c3 (EC 4.2.1.0), encoded by peg.1363. MetaNetX MNXR134891.
- NADH + 9-methyl-trans-dec-2-enoyl-ACP -> 9-methyl-decanoyl-ACP + NAD(+) in the cytoplasm. mnxr134938c3 (EC 1.3.1.0), encoded by peg.192. MetaNetX MNXR134938.
- Malonyl-acyl-carrierprotein- + 9-methyl-decanoyl-ACP -> CO2 + ACP + 11-methyl-3-oxo-dodecanoyl-ACP in the cytoplasm. mnxr134893c3 (EC 2.3.1.0), encoded by peg.199 and peg.551. MetaNetX MNXR134893.
- NADP(+) + 11-methyl-3-hydroxy-dodecanoyl-ACP <-> NADPH + 11-methyl-3-oxo-dodecanoyl-ACP in the cytoplasm. mnxr134894c3 (EC 1.1.1.0), encoded by peg.1001 or peg.554. MetaNetX MNXR134894.
- 11-methyl-trans-dodec-2-enoyl-ACP + H2O <-> 11-methyl-3-hydroxy-dodecanoyl-ACP in the cytoplasm. mnxr134895c3 (EC 4.2.1.0), encoded by peg.1363. MetaNetX MNXR134895.
- 13-methyl-trans-tetra-dec-2-enoyl-ACP + H2O <-> 13-methyl-3-hydroxy-tetra-decanoyl-ACP in the cytoplasm. mnxr134899c3 (EC 4.2.1.0), encoded by peg.1363. MetaNetX MNXR134899.
- NADP(+) + 13-methyl-3-hydroxy-tetra-decanoyl-ACP <-> NADPH + 13-methyl-3-oxo-tetra-decanoyl-ACP in the cytoplasm. mnxr134898c3 (EC 1.1.1.0), encoded by peg.1001 or peg.554. MetaNetX MNXR134898.
- 15-methyl-trans-hexa-dec-2-enoyl-ACP + H2O <-> 15-methyl-3-hydroxy-hexa-decanoyl-ACP in the cytoplasm. mnxr134903c3 (EC 4.2.1.0), encoded by peg.1363. MetaNetX MNXR134903.
- 4-methyl-3-hydroxy-pentanoyl-ACP <-> 4-methyl-trans-pent-2-enoyl-ACP + H2O in the cytoplasm. mnxr134908c3 (EC 4.2.1.0), encoded by peg.1363. MetaNetX MNXR134908.
- NADH + 4-methyl-trans-pent-2-enoyl-ACP -> 4-methyl-pentanoyl-ACP + NAD(+) in the cytoplasm. mnxr134942c3 (EC 1.3.1.0), encoded by peg.192. MetaNetX MNXR134942.
- Malonyl-acyl-carrierprotein- + 4-methyl-pentanoyl-ACP -> 6-methyl-3-oxo-heptanoyl-ACP + CO2 + ACP in the cytoplasm. mnxr134910c3 (EC 2.3.1.0), encoded by peg.199 and peg.551. MetaNetX MNXR134910.
- 6-methyl-3-hydroxy-heptanoyl-ACP + NADP(+) <-> 6-methyl-3-oxo-heptanoyl-ACP + NADPH in the cytoplasm. mnxr134911c3 (EC 1.1.1.0), encoded by peg.1001 or peg.554. MetaNetX MNXR134911.
- 6-methyl-3-hydroxy-heptanoyl-ACP <-> 6-methyl-trans-hept-2-enoyl-ACP + H2O in the cytoplasm. mnxr134912c3 (EC 4.2.1.0), encoded by peg.1363. MetaNetX MNXR134912.
- NADH + 6-methyl-trans-hept-2-enoyl-ACP -> 6-methyl-heptanoyl-ACP + NAD(+) in the cytoplasm. mnxr134943c3 (EC 1.3.1.0), encoded by peg.192. MetaNetX MNXR134943.
- Malonyl-acyl-carrierprotein- + 6-methyl-heptanoyl-ACP -> 8-methyl-3-oxo-nonanoyl-ACP + CO2 + ACP in the cytoplasm. mnxr134914c3 (EC 2.3.1.0), encoded by peg.199 and peg.551. MetaNetX MNXR134914.
- 8-methyl-3-hydroxy-nonanoyl-ACP + NADP(+) <-> 8-methyl-3-oxo-nonanoyl-ACP + NADPH in the cytoplasm. mnxr134915c3 (EC 1.1.1.0), encoded by peg.1001 or peg.554. MetaNetX MNXR134915.
- 8-methyl-3-hydroxy-nonanoyl-ACP <-> 8-methyl-trans-non-2-enoyl-ACP + H2O in the cytoplasm. mnxr134916c3 (EC 4.2.1.0), encoded by peg.1363. MetaNetX MNXR134916.
- NADH + 8-methyl-trans-non-2-enoyl-ACP -> 8-methyl-nonanoyl-ACP + NAD(+) in the cytoplasm. mnxr134944c3 (EC 1.3.1.0), encoded by peg.192. MetaNetX MNXR134944.
- Malonyl-acyl-carrierprotein- + 8-methyl-nonanoyl-ACP -> CO2 + ACP + 10-methyl-3-oxo-undecanoyl-ACP in the cytoplasm. mnxr134918c3 (EC 2.3.1.0), encoded by peg.199 and peg.551. MetaNetX MNXR134918.
- NADP(+) + 10-methyl-3-hydroxy-undecanoyl-ACP <-> NADPH + 10-methyl-3-oxo-undecanoyl-ACP in the cytoplasm. mnxr134919c3 (EC 1.1.1.0), encoded by peg.1001 or peg.554. MetaNetX MNXR134919.
- 10-methyl-trans-undec-2-enoyl-ACP + H2O <-> 10-methyl-3-hydroxy-undecanoyl-ACP in the cytoplasm. mnxr134920c3 (EC 4.2.1.0), encoded by peg.1363. MetaNetX MNXR134920.
- 12-methyl-trans-tridec-2-enoyl-ACP + H2O <-> 12-methyl-3-hydroxy-tridecanoyl-ACP in the cytoplasm. mnxr134924c3 (EC 4.2.1.0), encoded by peg.1363. MetaNetX MNXR134924.
- NADP(+) + 12-methyl-3-hydroxy-tridecanoyl-ACP <-> NADPH + 12-methyl-3-oxo-tridecanoyl-ACP in the cytoplasm. mnxr134923c3 (EC 1.1.1.0), encoded by peg.1001 or peg.554. MetaNetX MNXR134923.
- 14-methyl-trans-pentadec-2-enoyl-ACP + H2O <-> 14-methyl-3-hydroxy-pentadecanoyl-ACP in the cytoplasm. mnxr134928c3 (EC 4.2.1.0), encoded by peg.1363. MetaNetX MNXR134928.
- NADH + 10-methyl-trans-dodec-2-enoyl-ACP -> 10-methyl-dodecanoyl-ACP + NAD(+) in the cytoplasm. mnxr134933c3 (EC 1.3.1.0), encoded by peg.192. MetaNetX MNXR134933.
- Malonyl-acyl-carrierprotein- + 10-methyl-dodecanoyl-ACP -> CO2 + ACP + 12-methyl-3-oxo-tetra-decanoyl-ACP in the cytoplasm. mnxr134872c3 (EC 2.3.1.0), encoded by peg.199 and peg.551. MetaNetX MNXR134872.
- NADH + 12-methyl-trans-tetra-dec-2-enoyl-ACP -> 12-methyl-tetra-decanoyl-ACP + NAD(+) in the cytoplasm. mnxr134934c3 (EC 1.3.1.0), encoded by peg.192. MetaNetX MNXR134934.
- NADH + 14-methyl-trans-hexa-dec-2-enoyl-ACP -> 14-methyl-hexa-decanoyl-ACP + NAD(+) in the cytoplasm. mnxr134935c3 (EC 1.3.1.0), encoded by peg.192. MetaNetX MNXR134935.
- NADH + 11-methyl-trans-dodec-2-enoyl-ACP -> 11-methyl-dodecanoyl-ACP + NAD(+) in the cytoplasm. mnxr134939c3 (EC 1.3.1.0), encoded by peg.192. MetaNetX MNXR134939.
- Malonyl-acyl-carrierprotein- + 11-methyl-dodecanoyl-ACP -> CO2 + ACP + 13-methyl-3-oxo-tetra-decanoyl-ACP in the cytoplasm. mnxr134897c3 (EC 2.3.1.0), encoded by peg.199 and peg.551. MetaNetX MNXR134897.
- NADH + 13-methyl-trans-tetra-dec-2-enoyl-ACP -> 13-methyl-tetra-decanoyl-ACP + NAD(+) in the cytoplasm. mnxr134940c3 (EC 1.3.1.0), encoded by peg.192. MetaNetX MNXR134940.
- NADH + 15-methyl-trans-hexa-dec-2-enoyl-ACP -> 15-methyl-hexa-decanoyl-ACP + NAD(+) in the cytoplasm. mnxr134941c3 (EC 1.3.1.0), encoded by peg.192. MetaNetX MNXR134941.
- NADH + 10-methyl-trans-undec-2-enoyl-ACP -> 10-methyl-undecanoyl-ACP + NAD(+) in the cytoplasm. mnxr134945c3 (EC 1.3.1.0), encoded by peg.192. MetaNetX MNXR134945.
- Malonyl-acyl-carrierprotein- + 10-methyl-undecanoyl-ACP -> CO2 + ACP + 12-methyl-3-oxo-tridecanoyl-ACP in the cytoplasm. mnxr134922c3 (EC 2.3.1.0), encoded by peg.199 and peg.551. MetaNetX MNXR134922.
- NADH + 12-methyl-trans-tridec-2-enoyl-ACP -> 12-methyl-tridecanoyl-ACP + NAD(+) in the cytoplasm. mnxr134946c3 (EC 1.3.1.0), encoded by peg.192. MetaNetX MNXR134946.
- NADH + 14-methyl-trans-pentadec-2-enoyl-ACP -> 14-methyl-pentadecanoyl-ACP + NAD(+) in the cytoplasm. mnxr134947c3 (EC 1.3.1.0), encoded by peg.192. MetaNetX MNXR134947.
- palmitoyl-[acyl-carrier protein] (OLD) + Malonyl-acyl-carrierprotein- -> 3-Oxooctodecanoyl-ACP + CO2 + ACP in the cytoplasm. mnxr134955c3 (EC 2.3.1.0), encoded by peg.199 and peg.551. MetaNetX MNXR134955.
- 3-Hydroxyoctodecanoyl-ACP + NADP(+) <-> 3-Oxooctodecanoyl-ACP + NADPH in the cytoplasm. mnxr134956c3 (EC 1.1.1.0), encoded by peg.1001 or peg.554. MetaNetX MNXR134956.
- 3-Hydroxyoctodecanoyl-ACP <-> trans-Octodec-2-enoyl-ACP + H2O in the cytoplasm. mnxr134957c3 (EC 4.2.1.0), encoded by peg.1363. MetaNetX MNXR134957.
- NADH + trans-Octodec-2-enoyl-ACP -> Octodecanoyl-ACP + NAD(+) in the cytoplasm. mnxr134959c3 (EC 1.3.1.0), encoded by peg.192. MetaNetX MNXR134959.
- acetyl-CoA + CO2 + a reduced ferredoxin [iron-sulfur] cluster <-> an oxidized ferredoxin [iron-sulfur] cluster + pyruvate + CoA in the cytoplasm. mnxr135089c3 (EC 1.2.7.1), encoded by peg.1095 and peg.1096 and peg.1097 and peg.1098. MetaNetX MNXR135089.
- D-alanine + FAD + H(+) + H2O <-> FADH2 + pyruvate + NH4(+) in the cytoplasm. mnxr153299c3 (EC 1.4.99.1), encoded by peg.932. MetaNetX MNXR153299.
- 1,2 ditetradecanoylglycerol + ATP <-> ADP + 1,2-ditetradecanoyl-sn-glycerol 3-phosphate in the cytoplasm. mnxr135766c3 (EC 2.7.1.107), encoded by peg.692. MetaNetX MNXR135766.
- CTP + 1,2-ditetradecanoyl-sn-glycerol 3-phosphate <-> diphosphate + CDP-1,2-ditetradecanoylglycerol in the cytoplasm. mnxr153303c3 (EC 2.7.7.41), encoded by peg.211. MetaNetX MNXR153303.
- CMP + Phosphatidylglycerophosphate (ditetradecanoyl, n-C14:0) <-> sn-glycerol 3-phosphate + CDP-1,2-ditetradecanoylglycerol in the cytoplasm. mnxr135938c3 (EC 2.7.8.5), encoded by peg.1003. MetaNetX MNXR135938.
- tetradecanoyl-CoA + sn-glycerol 3-phosphate -> CoA + 1-tetradecanoyl-sn-glycerol 3-phosphate in the cytoplasm. mnxr126823c3 (EC 2.3.1.15), encoded by peg.198. Rhea 35731, 35732; MetaNetX MNXR126823.
- sn-glycerol 3-phosphate + Dodecanoyl-ACP -> 1-dodecanoyl-sn-glycerol 3-phosphate + ACP in the cytoplasm. mnxr135825c3 (EC 2.3.1.15), encoded by peg.198. MetaNetX MNXR135825.
- (Z)-tetradec-7-enoyl-[acyl-carrier protein] + sn-glycerol 3-phosphate -> ACP + a1-tetradec-7-enoyl-sn-glycerol 3-phosphate in the cytoplasm. mnxr135826c3 (EC 2.3.1.15), encoded by peg.198. MetaNetX MNXR135826.
- sn-glycerol 3-phosphate + O-(S-hexadecanoylpantetheine-4'-phosphoryl)-L-serine residue -> 1-hexadecanoyl-sn-glycerol 3-phosphate + ACP in the cytoplasm. mnxr135827c3 (EC 2.3.1.15), encoded by peg.198. MetaNetX MNXR135827.
- Hexadecenoyl-ACP + sn-glycerol 3-phosphate -> ACP + 1-hexadec-9-enoyl-sn-glycerol 3-phosphate in the cytoplasm. mnxr135828c3 (EC 2.3.1.15), encoded by peg.198. MetaNetX MNXR135828.
- Octadecanoyl-ACP + sn-glycerol 3-phosphate -> 1-octadecanoyl-sn-glycero-3-phosphate + ACP in the cytoplasm. mnxr135829c3 (EC 2.3.1.15), encoded by peg.198. MetaNetX MNXR135829.
- octadecanoyl-CoA + 1-octadecanoyl-sn-glycero-3-phosphate -> CoA + 1,2-dioctadecanoyl-sn-glycerol 3-phosphate in the cytoplasm. mnxr136209c3 (EC 2.3.1.51), no gene assigned. MetaNetX MNXR136209.
- ATP + 1,2-Diacyl-sn-glycerol (dioctadecanoyl, n-C18:0) <-> ADP + 1,2-dioctadecanoyl-sn-glycerol 3-phosphate in the cytoplasm. mnxr135770c3 (EC 2.7.1.107), encoded by peg.692. MetaNetX MNXR135770.
- CTP + 1,2-dioctadecanoyl-sn-glycerol 3-phosphate <-> diphosphate + 1,2-dioctadecanoyl-sn-glycero-3-cytidine 5'-diphosphate in the cytoplasm. mnxr153311c3 (EC 2.7.7.41), encoded by peg.211. MetaNetX MNXR153311.
- CMP + Phosphatidylglycerophosphate dioctadecanoyl <-> sn-glycerol 3-phosphate + 1,2-dioctadecanoyl-sn-glycero-3-cytidine 5'-diphosphate in the cytoplasm. mnxr145993c3 (EC 2.7.8.5), encoded by peg.1003. MetaNetX MNXR145993.
- sn-glycerol 3-phosphate + Oleoyl-[acyl-carrier protein] -> 1-octadec-11-enoyl-sn-glycerol 3-phosphate + ACP in the cytoplasm. mnxr135830c3 (EC 2.3.1.15), encoded by peg.198. MetaNetX MNXR135830.
- CMP + Phosphatidylglycerophosphate (ditetradec-7-enoyl, n-C14:1) <-> sn-glycerol 3-phosphate + CDP-1,2-ditetradec-7-enoylglycerol in the cytoplasm. mnxr135939c3 (EC 2.7.8.5), encoded by peg.1003. MetaNetX MNXR135939.
- CMP + Phosphatidylglycerophosphate (dioctadec-11-enoyl, n-C18:1) <-> sn-glycerol 3-phosphate + CDP-1,2-dioctadec-11-enoylglycerol in the cytoplasm. mnxr135940c3 (EC 2.7.8.5), encoded by peg.1003. MetaNetX MNXR135940.